Pathway: Nucleotide metabolism - Stenotrophomonas maltophilia D457
KEGG pathway smz01232
Organism: Stenotrophomonas maltophilia D457 (Prokaryotes > Bacteria > other Gammaproteobacteria > Stenotrophomonas)
The steps and any description are KEGG's general ones. This genome's genes are matched to them by orthology.
Class: Pathway map

[Deoxyribonucleotide biosynthesis, ADP/GDP/CDP/UDP => dATP/dGTP/dCTP/dUTP (module M00053, complete in this genome)]
1. ADP => dADP. dADP + Thioredoxin disulfide + H2O <=> Thioredoxin + ADP (R02017, EC 1.17.4.1). Catalysed by ribonucleoside-diphosphate reductase alpha chain: RRM1 (SMD_0215), nrdE (SMD_2487); ribonucleoside-diphosphate reductase beta chain: RRM2 (SMD_0216), nrdF (SMD_2486).
2. dADP <=> dATP. ATP + dADP <=> ADP + dATP (R01137, EC 2.7.4.6). Catalysed by nucleoside-diphosphate kinase: ndk (SMD_1849).
3. New starting compound: GDP => dGDP. dGDP + Thioredoxin disulfide + H2O <=> GDP + Thioredoxin (R02019, EC 1.17.4.1). Catalysed by ribonucleoside-diphosphate reductase alpha chain: RRM1, nrdE; ribonucleoside-diphosphate reductase beta chain: RRM2, nrdF.
4. dGDP <=> dGTP. ATP + dGDP <=> ADP + dGTP (R01857, EC 2.7.4.6). Catalysed by nucleoside-diphosphate kinase: ndk.
5. New starting compound: CDP => dCDP. dCDP + Thioredoxin disulfide + H2O <=> Thioredoxin + CDP (R02024, EC 1.17.4.1). Catalysed by ribonucleoside-diphosphate reductase alpha chain: RRM1, nrdE; ribonucleoside-diphosphate reductase beta chain: RRM2, nrdF.
6. dCDP <=> dCTP. ATP + dCDP <=> ADP + dCTP (R02326, EC 2.7.4.6). Catalysed by nucleoside-diphosphate kinase: ndk.
7. New starting compound: UDP <=> dUDP. dUDP + Thioredoxin disulfide + H2O <=> Thioredoxin + UDP (R02018, EC 1.17.4.1). Catalysed by ribonucleoside-diphosphate reductase alpha chain: RRM1, nrdE; ribonucleoside-diphosphate reductase beta chain: RRM2, nrdF.
8. dUDP <=> dUTP. ATP + dUDP <=> ADP + dUTP (R02331, EC 2.7.4.6). Catalysed by nucleoside-diphosphate kinase: ndk.

[Pyrimidine deoxyribonucleotide biosynthesis, UDP => dTTP (module M00938, complete in this genome)]
1. UDP <=> dUDP. Reaction R02018 (RRM1, nrdE, RRM2, nrdF), as in step 7 of module M00053.
2. dUDP <=> dUTP. Reaction R02331 (ndk), as in step 8 of module M00053.
3. dUTP => dUMP. dUTP + H2O <=> dUMP + Diphosphate (R02100, EC 3.6.1.23). Catalysed by dUTP diphosphatase: dut (SMD_0322).
4. dUMP => dTMP. dUMP + 5,10-Methylenetetrahydrofolate <=> Dihydrofolate + dTMP (R02101, EC 2.1.1.45). Catalysed by thymidylate synthase: thyA (SMD_0694).
5. dTMP => dTDP. ATP + dTMP <=> ADP + dTDP (R02094, EC 2.7.4.9). Catalysed by dTMP kinase: tmk (SMD_0984).
6. dTDP <=> dTTP. ATP + dTDP <=> ADP + dTTP (R02093, EC 2.7.4.6). Catalysed by nucleoside-diphosphate kinase: ndk.

[Guanine ribonucleotide biosynthesis, IMP => GDP,GTP (module M00050, complete in this genome)]
1. IMP => Xanthosine 5'-phosphate. IMP + NAD+ + H2O <=> Xanthosine 5'-phosphate + NADH + H+ (R01130, EC 1.1.1.205). Catalysed by IMP dehydrogenase: guaB (SMD_1859).
2. Xanthosine 5'-phosphate => GMP. ATP + Xanthosine 5'-phosphate + Ammonia <=> AMP + Diphosphate + GMP (R01230, EC 6.3.5.2). Catalysed by GMP synthase (glutamine-hydrolysing): guaA (SMD_1861), SMD_2567, SMD_4169. Alternatively: ATP + Xanthosine 5'-phosphate + L-Glutamine + H2O <=> AMP + Diphosphate + GMP + L-Glutamate (R01231, EC 6.3.5.2). Catalysed by GMP synthase (glutamine-hydrolysing): guaA, SMD_2567, SMD_4169.
3. GMP <=> GDP. ATP + GMP <=> ADP + GDP (R00332, EC 2.7.4.8). Catalysed by guanylate kinase: gmk (SMD_3445).
4. GDP <=> GTP. ATP + GDP <=> ADP + GTP (R00330, EC 2.7.4.6). Catalysed by nucleoside-diphosphate kinase: ndk.

[Pyrimidine ribonucleotide biosynthesis, UMP => UDP/UTP,CDP/CTP (module M00052, complete in this genome)]
1. UMP <=> UDP. ATP + UMP <=> ADP + UDP (R00158, EC 2.7.4.22). Catalysed by uridylate kinase: pyrH (SMD_1335).
2. UDP <=> UTP. ATP + UDP <=> ADP + UTP (R00156, EC 2.7.4.6). Catalysed by nucleoside-diphosphate kinase: ndk.
3. UTP => CTP. ATP + UTP + Ammonia <=> ADP + Orthophosphate + CTP (R00571, EC 6.3.4.2). Catalysed by CTP synthase: pyrG (SMD_1651). Alternatively: ATP + UTP + L-Glutamine + H2O <=> ADP + Orthophosphate + CTP + L-Glutamate (R00573, EC 6.3.4.2). Catalysed by CTP synthase: pyrG.
4. CTP <=> CDP. ATP + CDP <=> ADP + CTP (R00570, EC 2.7.4.6). Catalysed by nucleoside-diphosphate kinase: ndk.

[Adenine ribonucleotide degradation, AMP => Urate (module M00958, complete in this genome)]
1. AMP => IMP. Reaction R00181. No gene is listed for this step.
2. IMP => Inosine. IMP + H2O <=> Inosine + Orthophosphate (R01126, EC 3.1.3.5). Catalysed by 5'-nucleotidase: SMD_1870, SMD_2743; 5'/3'-nucleotidase: surE (SMD_1661).
3. From the substrate of step 1: AMP => Adenosine. AMP + H2O <=> Adenosine + Orthophosphate (R00183, EC 3.1.3.5). Catalysed by 5'-nucleotidase: SMD_1870, SMD_2743; 5'/3'-nucleotidase: surE.
4. Adenosine => Inosine. Adenosine + H2O <=> Inosine + Ammonia (R01560, EC 3.5.4.4). Catalysed by purine-nucleoside/S-methyl-5'-thioadenosine phosphorylase / adenosine deaminase: SMD_3349.
5. Inosine <=> Hypoxanthine. Inosine + Orthophosphate <=> Hypoxanthine + alpha-D-Ribose 1-phosphate (R01863, EC 2.4.2.1). Catalysed by purine-nucleoside/S-methyl-5'-thioadenosine phosphorylase / adenosine deaminase: SMD_3349.
6. Hypoxanthine => Xanthine. Hypoxanthine + NAD+ + H2O <=> Xanthine + NADH + H+ (R01768, EC 1.17.1.4). Catalysed by xanthine dehydrogenase YagR molybdenum-binding subunit: yagR (SMD_2183); xanthine dehydrogenase YagS FAD-binding subunit: yagS (SMD_2184); xanthine dehydrogenase YagT iron-sulfur-binding subunit: yagT (SMD_2185).
7. Xanthine => Urate. Xanthine + NAD+ + H2O <=> Urate + NADH + H+ (R02103, EC 1.17.1.4). Catalysed by xanthine dehydrogenase YagR molybdenum-binding subunit: yagR; xanthine dehydrogenase YagS FAD-binding subunit: yagS; xanthine dehydrogenase YagT iron-sulfur-binding subunit: yagT.

[Adenine ribonucleotide biosynthesis, IMP => ADP,ATP (module M00049, complete in this genome)]
1. IMP => N6-(1,2-Dicarboxyethyl)-AMP. GTP + IMP + L-Aspartate <=> GDP + Orthophosphate + N6-(1,2-Dicarboxyethyl)-AMP (R01135, EC 6.3.4.4). Catalysed by adenylosuccinate synthase: purA (SMD_3164).
2. N6-(1,2-Dicarboxyethyl)-AMP => AMP. N6-(1,2-Dicarboxyethyl)-AMP <=> Fumarate + AMP (R01083, EC 4.3.2.2). Catalysed by adenylosuccinate lyase: purB (SMD_2770).
3. AMP <=> ADP. ATP + AMP <=> 2 ADP (R00127, EC 2.7.4.3). Catalysed by adenylate kinase: adk (SMD_3489).
4. ADP <=> ATP. ATP + NDP <=> ADP + Nucleoside triphosphate (R00331, EC 2.7.4.6). Catalysed by nucleoside-diphosphate kinase: ndk.

[Guanine ribonucleotide degradation, GMP => Urate (module M00959, partly present)]
1. GMP => Guanosine. GMP + H2O <=> Guanosine + Orthophosphate (R01227, EC 3.1.3.5). Catalysed by 5'-nucleotidase: SMD_1870, SMD_2743; 5'/3'-nucleotidase: surE.
2. Guanosine <=> Guanine. Guanosine + Orthophosphate <=> Guanine + alpha-D-Ribose 1-phosphate (R02147, EC 2.4.2.1). Catalysed by purine-nucleoside/S-methyl-5'-thioadenosine phosphorylase / adenosine deaminase: SMD_3349.
3. Guanine => Xanthine. Reaction R01676. No gene is listed for this step.
4. Xanthine => Urate. Reaction R02103 (yagR, yagS, yagT), as in step 7 of module M00958.

[Further reactions]
AMP => Adenine. AMP + H2O <=> Adenine + D-Ribose 5-phosphate (R00182, EC 3.2.2.4). Catalysed by AMP nucleosidase: amn (SMD_3561); pyrimidine/purine-5'-nucleotide nucleosidase: SMD_1446.
Adenine <=> AMP. AMP + Diphosphate <=> Adenine + 5-Phospho-alpha-D-ribose 1-diphosphate (R00190, EC 2.4.2.7). Catalysed by adenine phosphoribosyltransferase: apt (SMD_1822).
Hypoxanthine => IMP. IMP + Diphosphate <=> Hypoxanthine + 5-Phospho-alpha-D-ribose 1-diphosphate (R01132, EC 2.4.2.8). Catalysed by hypoxanthine phosphoribosyltransferase: hpt (SMD_3118).
dGMP => Deoxyguanosine. dGMP + H2O <=> Deoxyguanosine + Orthophosphate (R01968, EC 3.1.3.5). Catalysed by 5'-nucleotidase: SMD_1870, SMD_2743; 5'/3'-nucleotidase: surE.
Guanine => GMP. GMP + Diphosphate <=> Guanine + 5-Phospho-alpha-D-ribose 1-diphosphate (R01229, EC 2.4.2.8). Catalysed by hypoxanthine phosphoribosyltransferase: hpt.
dGMP <=> dGDP. ATP + dGMP <=> ADP + dGDP (R02090, EC 2.7.4.8). Catalysed by guanylate kinase: gmk.
CMP => Cytosine. CMP + H2O <=> Cytosine + D-Ribose 5-phosphate (R00510, EC 3.2.2.10). Catalysed by pyrimidine/purine-5'-nucleotide nucleosidase: SMD_1446.
Cytosine => Uracil. Cytosine + H2O <=> Uracil + Ammonia (R00974, EC 3.5.4.1). Catalysed by cytosine/creatinine deaminase: codA (SMD_3652).
Uracil => UMP. UMP + Diphosphate <=> Uracil + 5-Phospho-alpha-D-ribose 1-diphosphate (R00966, EC 2.4.2.9). Catalysed by uracil phosphoribosyltransferase: upp (SMD_1755).
UMP => Uridine. UMP + H2O <=> Uridine + Orthophosphate (R00963, EC 3.1.3.5). Catalysed by 5'-nucleotidase: SMD_1870, SMD_2743; 5'/3'-nucleotidase: surE.
UMP => Uracil. UMP + H2O <=> Uracil + D-Ribose 5-phosphate (R12955, EC 3.2.2.10). Catalysed by pyrimidine/purine-5'-nucleotide nucleosidase: SMD_1446.
CMP => Cytidine. CMP + H2O <=> Cytidine + Orthophosphate (R00511, EC 3.1.3.5). Catalysed by 5'-nucleotidase: SMD_1870, SMD_2743; 5'/3'-nucleotidase: surE.
CMP <=> CDP. ATP + CMP <=> ADP + CDP (R00512, EC 2.7.4.25). Catalysed by CMP/dCMP kinase: cmk (SMD_1838).
dUMP => dUDP. ATP + dUMP <=> ADP + dUDP (R02098, EC 2.7.4.9). Catalysed by dTMP kinase: tmk.
dUMP => Deoxyuridine. dUMP + H2O <=> Deoxyuridine + Orthophosphate (R02102, EC 3.1.3.5). Catalysed by 5'-nucleotidase: SMD_1870, SMD_2743; 5'/3'-nucleotidase: surE.
Deoxyuridine => dUMP. ATP + Deoxyuridine <=> ADP + dUMP (R02099, EC 2.7.1.21). Catalysed by thymidine kinase: tdk (SMD_0043).
dCMP => Deoxycytidine. dCMP + H2O <=> Deoxycytidine + Orthophosphate (R01664, EC 3.1.3.5). Catalysed by 5'-nucleotidase: SMD_1870, SMD_2743; 5'/3'-nucleotidase: surE.
dCMP <=> dCDP. ATP + dCMP <=> ADP + dCDP (R01665, EC 2.7.4.25). Catalysed by CMP/dCMP kinase: cmk.
dCTP => dUTP. dCTP + H2O <=> dUTP + Ammonia (R02325, EC 3.5.4.13). Catalysed by dCTP deaminase: dcd (SMD_3025).
dTMP => Thymidine. dTMP + H2O <=> Thymidine + Orthophosphate (R01569, EC 3.1.3.5). Catalysed by 5'-nucleotidase: SMD_1870, SMD_2743; 5'/3'-nucleotidase: surE.
Thymidine => dTMP. ATP + Thymidine <=> ADP + dTMP (R01567, EC 2.7.1.21). Catalysed by thymidine kinase: tdk.
dTMP => Thymine. dTMP + H2O <=> Thymine + 2-Deoxy-D-ribose 1-phosphate (R12956, EC 3.2.2.10). Catalysed by pyrimidine/purine-5'-nucleotide nucleosidase: SMD_1446.
dTTP => dTMP. dTTP + H2O <=> dTMP + Diphosphate (R11323, EC 3.6.1.9, 3.6.1.-). Catalysed by nucleoside triphosphate diphosphatase: SMD_3228; nucleoside triphosphate pyrophosphatase: maf (SMD_3055).
Adenosine <=> AMP. ATP + Adenosine <=> ADP + AMP (R00185, EC 2.7.1.20). Catalysed by adenosine kinase: SMD_3647.
Adenosine <=> Adenine. Adenosine + Orthophosphate <=> Adenine + alpha-D-Ribose 1-phosphate (R01561, EC 2.4.2.1). Catalysed by purine-nucleoside/S-methyl-5'-thioadenosine phosphorylase / adenosine deaminase: SMD_3349.
Xanthine => Xanthosine 5'-phosphate. Xanthosine 5'-phosphate + Diphosphate <=> Xanthine + 5-Phospho-alpha-D-ribose 1-diphosphate (R02142, EC 2.4.2.8). Catalysed by hypoxanthine phosphoribosyltransferase: hpt.
Xanthosine 5'-phosphate => Xanthosine. Xanthosine 5'-phosphate + H2O <=> Xanthosine + Orthophosphate (R02719, EC 3.1.3.5). Catalysed by 5'-nucleotidase: SMD_1870, SMD_2743; 5'/3'-nucleotidase: surE.
ATP => AMP. ATP + H2O <=> AMP + Diphosphate (R00087, EC 3.6.1.9). Catalysed by nucleoside triphosphate diphosphatase: SMD_3228.
GTP => GMP. GTP + H2O <=> GMP + Diphosphate (R00426, EC 3.6.1.9). Catalysed by nucleoside triphosphate diphosphatase: SMD_3228.
UTP => UMP. UTP + H2O <=> UMP + Diphosphate (R00662, EC 3.6.1.9, 3.6.1.-). Catalysed by nucleoside triphosphate diphosphatase: SMD_3228; nucleoside triphosphate pyrophosphatase: maf; UTP pyrophosphatase: SMD_3100.
CTP => CMP. CTP + H2O <=> CMP + Diphosphate (R00515, EC 3.6.1.9, 3.6.1.-). Catalysed by nucleoside triphosphate diphosphatase: SMD_3228; nucleoside triphosphate pyrophosphatase: maf.
XTP => Xanthosine 5'-phosphate. XTP + H2O <=> Xanthosine 5'-phosphate + Diphosphate (R02720, EC 3.6.1.66). Catalysed by XTP/dITP diphosphohydrolase: SMD_3457.
dIDP <=> dITP. ATP + dIDP <=> ADP + dITP (R03530, EC 2.7.4.6). Catalysed by nucleoside-diphosphate kinase: ndk.
dITP => 2'-Deoxyinosine 5'-phosphate. dITP + H2O <=> 2'-Deoxyinosine 5'-phosphate + Diphosphate (R03531, EC 3.6.1.66). Catalysed by XTP/dITP diphosphohydrolase: SMD_3457.
2'-Deoxyinosine 5'-phosphate => Deoxyinosine. 2'-Deoxyinosine 5'-phosphate + H2O <=> Deoxyinosine + Orthophosphate (R12958, EC 3.1.3.5). Catalysed by 5'-nucleotidase: SMD_1870, SMD_2743; 5'/3'-nucleotidase: surE.
IDP <=> ITP. ATP + IDP <=> ADP + ITP (R00722, EC 2.7.4.6). Catalysed by nucleoside-diphosphate kinase: ndk.
dAMP <=> dADP. ATP + dAMP <=> ADP + dADP (R01547, EC 2.7.4.3). Catalysed by adenylate kinase: adk.
dAMP => Deoxyadenosine. dAMP + H2O <=> Deoxyadenosine + Orthophosphate (R02088, EC 3.1.3.5). Catalysed by 5'-nucleotidase: SMD_1870, SMD_2743; 5'/3'-nucleotidase: surE.

[Modules complete in this genome]
Adenine ribonucleotide biosynthesis, IMP => ADP,ATP (M00049)
Guanine ribonucleotide biosynthesis, IMP => GDP,GTP (M00050)
Pyrimidine ribonucleotide biosynthesis, UMP => UDP/UTP,CDP/CTP (M00052)
Deoxyribonucleotide biosynthesis, ADP/GDP/CDP/UDP => dATP/dGTP/dCTP/dUTP (M00053)
Pyrimidine deoxyribonucleotide biosynthesis, UDP => dTTP (M00938)
Adenine ribonucleotide degradation, AMP => Urate (M00958)
